One subsystem of Path2Models BMID000000141059, a genome-scale metabolic model of Streptococcus agalactiae serotype III (strain NEM316): 12 reactions and 8 genes.
The model assigns no subsystems; reactions are grouped by the KEGG pathway of their KEGG reaction, so a group may be only a fragment of its pathway. Arrows are two-way because the pipeline did not curate directions.

1. pyruvate:thiamin diphosphate acetaldehydetransferase (decarboxylating), EC 1.2.4.1, 2.2.1.6, 4.1.1.1
   H(+) + H(+) + pyruvate + Thiamine diphosphate <-> CO(2) + 2-Hydroxyethyl-ThPP  (intracellular)
   Genes: gbs0895 or gbs0896 or gbs1265 or gbs0897 or gbs0898

2. R03270, EC 1.2.4.1
   H(+) + [Dihydrolipoyllysine-residue acetyltransferase] S-acetyldihydrolipoyllysine + Thiamine diphosphate <-> 2-Hydroxyethyl-ThPP + Enzyme N6-(lipoyl)lysine  (intracellular)
   Genes: gbs0895 or gbs0896 or gbs0897 or gbs0898

3. enzyme N6-(dihydrolipoyl)lysine:NAD+ oxidoreductase, EC 1.8.1.4
   H(+) + NADH(2-) + Enzyme N6-(lipoyl)lysine <-> dihydrolipoylprotein + NAD(+)  (intracellular)
   Genes: gbs0898 or gbs0895 or gbs0896 or gbs0897

4. acetyl-CoA:enzyme N6-(dihydrolipoyl)lysine S-acetyltransferase, EC 2.3.1.12
   dihydrolipoylprotein + acetyl-CoA(4-) <-> CoA + [Dihydrolipoyllysine-residue acetyltransferase] S-acetyldihydrolipoyllysine  (intracellular)
   Genes: gbs0897 or gbs0895 or gbs0896 or gbs0898

5. succinyl-CoA:enzyme N6-(dihydrolipoyl)lysine S-succinyltransferase, EC 2.3.1.61
   dihydrolipoylprotein + succinyl-CoA(5-) <-> CoA + [Dihydrolipoyllysine-residue succinyltransferase] S-succinyldihydrolipoyllysine  (intracellular)
   Genes: gbs0898

6. R03316, EC 1.2.4.2
   [Dihydrolipoyllysine-residue succinyltransferase] S-succinyldihydrolipoyllysine + Thiamine diphosphate <-> 3-Carboxy-1-hydroxypropyl-ThPP + Enzyme N6-(lipoyl)lysine  (intracellular)
   Genes: gbs0898

7. R00621, EC 1.2.4.2
   2 H(+) + 2-oxoglutarate + Thiamine diphosphate <-> CO(2) + 3-Carboxy-1-hydroxypropyl-ThPP  (intracellular)
   Genes: gbs0898

8. pyruvate:ferredoxin 2-oxidoreductase (CoA-acetylating), EC 1.2.7.-, 1.2.7.1
   H(+) + CO(2) + reduced ferredoxin + acetyl-CoA(4-) <-> CoA + oxidized ferredoxin + pyruvate  (intracellular)
   Genes: gbs0319 or gbs0895 or gbs0896 or gbs0897 or gbs0898 or gbs1772

9. 2-oxoglutarate:ferredoxin oxidoreductase (decarboxylating), EC 1.2.7.3
   2 H(+) + CO(2) + 2 reduced ferredoxin + succinyl-CoA(5-) <-> CoA + 2 oxidized ferredoxin + 2-oxoglutarate  (intracellular)
   Genes: gbs0898

10. ATP:oxaloacetate carboxy-lyase (transphosphorylating;phosphoenolpyruvate-forming), EC 4.1.1.49
   CO(2) + ADP + phosphoenolpyruvate <-> ATP + oxaloacetate  (intracellular)
   Genes: gbs0780

11. GTP:oxaloacetate carboxy-lyase (adding GTP;phosphoenolpyruvate-forming), EC 4.1.1.32
   H(+) + oxaloacetate + GTP <-> CO(2) + GDP(2-) + phosphoenolpyruvate  (intracellular)
   Genes: gbs0780

12. ITP:oxaloacetate carboxy-lyase (adding ITP; phosphoenolpyruvate-forming), EC 4.1.1.32, 4.1.1.49
   H(+) + CO(2) + phosphoenolpyruvate + IDP <-> ITP(3-) + oxaloacetate  (intracellular)
   Genes: gbs0780

Subsystem: Citrate cycle (TCA cycle)